# Sphingolipid metabolism - Stenotrophomonas maltophilia JV3
KEGG pathway buj00600
Organism: Stenotrophomonas maltophilia JV3 (Prokaryotes > Bacteria > other Gammaproteobacteria > Stenotrophomonas)
Derived from the reference map by orthology, which does not show that the pathway is active here.
Class: Metabolism > Lipid metabolism

## Reactions
Gangliotriaosylceramide-II3 sulfate => Lactosylceramide sulfate. Gangliotriaosylceramide-II3 sulfate + H2O <=> Lactosylceramide sulfate + N-Acetyl-D-galactosamine (R12963, EC 3.2.1.52). Catalysed by hexosaminidase: BurJV3_3470.
Globoside => alpha-D-Galactosyl-(1->4)-beta-D-galactosyl-(1->4)-beta-D-glucosyl-(1<->1)-ceramide. alpha-D-Galactosyl-(1->4)-beta-D-galactosyl-(1->4)-beta-D-glucosyl-(1<->1)-ceramide + N-Acetyl-D-galactosamine <=> Globoside + H2O (R04184, EC 3.2.1.52). Catalysed by hexosaminidase: BurJV3_3470.
N-Acetyl-D-galactosaminyl-(N-acetylneuraminyl)-D-galactosyl-D-glucosylceramide => GM3. N-Acetyl-D-galactosaminyl-(N-acetylneuraminyl)-D-galactosyl-D-glucosylceramide + H2O <=> GM3 + N-Acetyl-D-galactosamine (R04586, EC 3.2.1.52). Catalysed by hexosaminidase: BurJV3_3470.
GA2 => Lactosylceramide. GA2 + H2O <=> Lactosylceramide + N-Acetyl-D-galactosamine (R03492, EC 3.2.1.52). Catalysed by hexosaminidase: BurJV3_3470.
